Lipoic acid metabolism in an organism or community that the file does not name
Subsystem of 1496.3074.PATRIC.KEGGprot.bhi (csbl/cdifficile_diet_interactions), a genome-scale metabolic model of an organism or community that the file does not name. It holds 3 reactions and 4 genes.
The model file names no subsystems; reactions are grouped by the subsystem or pathway that their identifiers have in BiGG, VMH, KEGG or MetaCyc, so a group may be only a fragment of its pathway.
Identifiers like cdf:CD630_00460 are KEGG genes, often of other species, which seem to stand in for this genome's matching genes.

1. ATP:lipoate adenylyltransferase (rxn15699_c), EC 2.7.7.63
   (R)-Lipoic acid + ATP -> PPi + Lipoyl-AMP  (cytosol)
   Genes: cdf:CD630_00460 or cdf:CD630_07330 or cdf:CD630_16540

2. rxn07585 (rxn07585_c), EC 2.7.7.63
   Lipoyl-AMP + Apoprotein <-> Protein N6-(lipoyl)lysine + AMP + 2 H+  (cytosol)
   Genes: cdf:CD630_00460 or cdf:CD630_07330 or cdf:CD630_16540

3. octanoyl-[acp]:protein N6-octanoyltransferase (rxn07580_c), EC 2.3.1.181
   Octanoyl-ACP + Apoprotein <-> Protein N6-(octanoyl)lysine + ACP + H+  (cytosol)
   Genes: bdo:EL88_08185